# Metabolic pathways - Edwardsiella tarda (part 2 of 8)
KEGG pathway etd01100
Organism: Edwardsiella tarda (Prokaryotes > Bacteria > Enterobacteria > Edwardsiella)
Projected from a reference pathway through KEGG orthologs, so not all of it need apply to this organism.

[KDO2-lipid A biosynthesis, Raetz pathway, LpxL-LpxM type (module M00060, complete in this genome)]
6. Lipid A disaccharide <=> 2,3,2'3'-Tetrakis(3-hydroxytetradecanoyl)-D-glucosaminyl-1,6-beta-D-glucosamine 1,4'-bisphosphate. ATP + Lipid A disaccharide <=> ADP + 2,3,2'3'-Tetrakis(3-hydroxytetradecanoyl)-D-glucosaminyl-1,6-beta-D-glucosamine 1,4'-bisphosphate (R04657, EC 2.7.1.130). Catalysed by tetraacyldisaccharide 4'-kinase: ETAF_1963.
7. 2,3,2'3'-Tetrakis(3-hydroxytetradecanoyl)-D-glucosaminyl-1,6-beta-D-glucosamine 1,4'-bisphosphate <=> 3-Deoxy-D-manno-octulosonyl-lipid IV(A). 2,3,2'3'-Tetrakis(3-hydroxytetradecanoyl)-D-glucosaminyl-1,6-beta-D-glucosamine 1,4'-bisphosphate + CMP-3-deoxy-D-manno-octulosonate <=> 3-Deoxy-D-manno-octulosonyl-lipid IV(A) + CMP (R04658, EC 2.4.99.12). Catalysed by 3-deoxy-D-manno-octulosonic-acid transferase: ETAF_0045.
8. 3-Deoxy-D-manno-octulosonyl-lipid IV(A) <=> KDO2-lipid IVA. 3-Deoxy-D-manno-octulosonyl-lipid IV(A) + CMP-3-deoxy-D-manno-octulosonate <=> KDO2-lipid IVA + CMP (R05074, EC 2.4.99.13). Catalysed by 3-deoxy-D-manno-octulosonic-acid transferase: ETAF_0045.
9. KDO2-lipid IVA <=> Lauroyl-KDO2-lipid IV(A). Dodecanoyl-[acyl-carrier protein] + KDO2-lipid IVA <=> Lauroyl-KDO2-lipid IV(A) + Acyl-carrier protein (R05146, EC 2.3.1.241). Catalysed by Kdo2-lipid IVA lauroyltransferase/acyltransferase: ETAF_0421.
10. Lauroyl-KDO2-lipid IV(A) <=> KDO2-lipid A. Tetradecanoyl-[acp] + Lauroyl-KDO2-lipid IV(A) <=> KDO2-lipid A + Acyl-carrier protein (R05075, EC 2.3.1.243). Catalysed by lauroyl-Kdo2-lipid IVA myristoyltransferase: ETAF_1340.

[Glycolysis (Embden-Meyerhof pathway), glucose => pyruvate (module M00001, complete in this genome)]
1. alpha-D-Glucose <=> alpha-D-Glucose 6-phosphate. ATP + alpha-D-Glucose <=> ADP + alpha-D-Glucose 6-phosphate (R01786, EC 2.7.1.2). Catalysed by glucokinase: ETAF_1069.
2. alpha-D-Glucose 6-phosphate <=> D-Fructose 6-phosphate. Reaction R13199 (ETAF_0175), as in step 9 of module M00004.
3. D-Fructose 6-phosphate <=> D-Fructose 1,6-bisphosphate. ATP + D-Fructose 6-phosphate <=> ADP + D-Fructose 1,6-bisphosphate (R00756, EC 2.7.1.11). Catalysed by 6-phosphofructokinase 1: ETAF_3112; 6-phosphofructokinase 2: ETAF_1647.
4. D-Fructose 1,6-bisphosphate <=> Glycerone phosphate + D-Glyceraldehyde 3-phosphate (R01068, EC 4.1.2.13). Catalysed by fructose-bisphosphate aldolase, class II: ETAF_2685.
5. Glycerone phosphate <=> D-Glyceraldehyde 3-phosphate. D-Glyceraldehyde 3-phosphate <=> Glycerone phosphate (R01015, EC 5.3.1.1). Catalysed by triosephosphate isomerase (TIM): ETAF_3111.
6. D-Glyceraldehyde 3-phosphate <=> 3-Phospho-D-glyceroyl phosphate. D-Glyceraldehyde 3-phosphate + Orthophosphate + NAD+ <=> 3-Phospho-D-glyceroyl phosphate + NADH + H+ (R01061, EC 1.2.1.12). Catalysed by glyceraldehyde 3-phosphate dehydrogenase (phosphorylating): gapA (ETAF_1377).
7. 3-Phospho-D-glyceroyl phosphate <=> 3-Phospho-D-glycerate. ATP + 3-Phospho-D-glycerate <=> ADP + 3-Phospho-D-glyceroyl phosphate (R01512, EC 2.7.2.3). Catalysed by phosphoglycerate kinase: ETAF_2686.
8. 3-Phospho-D-glycerate <=> 2-Phospho-D-glycerate. 2-Phospho-D-glycerate <=> 3-Phospho-D-glycerate (R01518, EC 5.4.2.11, 5.4.2.12). Catalysed by 2,3-bisphosphoglycerate-dependent phosphoglycerate mutase: ETAF_2310; 2,3-bisphosphoglycerate-independent phosphoglycerate mutase: ETAF_3123; 2,3-bisphosphoglycerate-dependent phosphoglycerate mutase: ETAF_0495.
9. 2-Phospho-D-glycerate <=> Phosphoenolpyruvate. 2-Phospho-D-glycerate <=> Phosphoenolpyruvate + H2O (R00658, EC 4.2.1.11). Catalysed by enolase 1/2/3: ETAF_2094, ETAF_2445.
10. Phosphoenolpyruvate <=> Pyruvate. ATP + Pyruvate <=> ADP + Phosphoenolpyruvate (R00200, EC 2.7.1.40). Catalysed by pyruvate kinase: ETAF_1342, ETAF_1669.

[Lysine biosynthesis, succinyl-DAP pathway, aspartate => lysine (module M00016, complete in this genome)]
1. L-Aspartate <=> 4-Phospho-L-aspartate. ATP + L-Aspartate <=> ADP + 4-Phospho-L-aspartate (R00480, EC 2.7.2.4). Catalysed by aspartate kinase: ETAF_0173; bifunctional aspartokinase / homoserine dehydrogenase 1: ETAF_0513; bifunctional aspartokinase / homoserine dehydrogenase 2: ETAF_3091.
2. 4-Phospho-L-aspartate <=> L-Aspartate 4-semialdehyde. L-Aspartate 4-semialdehyde + Orthophosphate + NADP+ <=> 4-Phospho-L-aspartate + NADPH + H+ (R02291, EC 1.2.1.11). Catalysed by aspartate-semialdehyde dehydrogenase: ETAF_3031.
3. L-Aspartate 4-semialdehyde <=> (2S,4S)-4-Hydroxy-2,3,4,5-tetrahydrodipicolinate. L-Aspartate 4-semialdehyde + Pyruvate <=> (2S,4S)-4-Hydroxy-2,3,4,5-tetrahydrodipicolinate + H2O (R10147, EC 4.3.3.7). Catalysed by 4-hydroxy-tetrahydrodipicolinate synthase: ETAF_1023.
4. (2S,4S)-4-Hydroxy-2,3,4,5-tetrahydrodipicolinate <=> 2,3,4,5-Tetrahydrodipicolinate. 2,3,4,5-Tetrahydrodipicolinate + NAD+ + H2O <=> (2S,4S)-4-Hydroxy-2,3,4,5-tetrahydrodipicolinate + NADH + H+ (R04198, EC 1.17.1.8). Catalysed by 4-hydroxy-tetrahydrodipicolinate reductase: ETAF_0538. Alternatively: 2,3,4,5-Tetrahydrodipicolinate + NADP+ + H2O <=> (2S,4S)-4-Hydroxy-2,3,4,5-tetrahydrodipicolinate + NADPH + H+ (R04199, EC 1.17.1.8). Catalysed by 4-hydroxy-tetrahydrodipicolinate reductase: ETAF_0538.
5. 2,3,4,5-Tetrahydrodipicolinate <=> N-Succinyl-2-L-amino-6-oxoheptanedioate. Succinyl-CoA + 2,3,4,5-Tetrahydrodipicolinate + H2O <=> CoA + N-Succinyl-2-L-amino-6-oxoheptanedioate (R04365, EC 2.3.1.117). Catalysed by 2,3,4,5-tetrahydropyridine-2,6-dicarboxylate N-succinyltransferase: ETAF_0676.
6. N-Succinyl-2-L-amino-6-oxoheptanedioate <=> N-Succinyl-LL-2,6-diaminoheptanedioate. N-Succinyl-LL-2,6-diaminoheptanedioate + 2-Oxoglutarate <=> N-Succinyl-2-L-amino-6-oxoheptanedioate + L-Glutamate (R04475, EC 2.6.1.17). Catalysed by acetylornithine/N-succinyldiaminopimelate aminotransferase: ETAF_2938.
7. N-Succinyl-LL-2,6-diaminoheptanedioate <=> LL-2,6-Diaminoheptanedioate. N-Succinyl-LL-2,6-diaminoheptanedioate + H2O <=> Succinate + LL-2,6-Diaminoheptanedioate (R02734, EC 3.5.1.18). Catalysed by succinyl-diaminopimelate desuccinylase: ETAF_1033.
8. LL-2,6-Diaminoheptanedioate <=> meso-2,6-Diaminoheptanedioate (R02735, EC 5.1.1.7). Catalysed by diaminopimelate epimerase: ETAF_0094.
9. meso-2,6-Diaminoheptanedioate <=> L-Lysine. meso-2,6-Diaminoheptanedioate <=> L-Lysine + CO2 (R00451, EC 4.1.1.20). Catalysed by diaminopimelate decarboxylase: pvsE (ETAF_1781), ETAF_2645.

[Methionine biosynthesis, aspartate => homoserine => methionine (module M00017, complete in this genome)]
1. L-Aspartate <=> 4-Phospho-L-aspartate. Reaction R00480 (ETAF_0173, ETAF_0513, ETAF_3091), as in step 1 of module M00016.
2. 4-Phospho-L-aspartate <=> L-Aspartate 4-semialdehyde. Reaction R02291 (ETAF_3031), as in step 2 of module M00016.
3. L-Aspartate 4-semialdehyde <=> L-Homoserine. L-Homoserine + NAD+ <=> L-Aspartate 4-semialdehyde + NADH + H+ (R01773, EC 1.1.1.3). Catalysed by bifunctional aspartokinase / homoserine dehydrogenase 1: ETAF_0513; bifunctional aspartokinase / homoserine dehydrogenase 2: ETAF_3091. Alternatively: L-Homoserine + NADP+ <=> L-Aspartate 4-semialdehyde + NADPH + H+ (R01775, EC 1.1.1.3). Catalysed by bifunctional aspartokinase / homoserine dehydrogenase 1: ETAF_0513; bifunctional aspartokinase / homoserine dehydrogenase 2: ETAF_3091.
4. L-Homoserine <=> O-Succinyl-L-homoserine. Succinyl-CoA + L-Homoserine <=> CoA + O-Succinyl-L-homoserine (R01777, EC 2.3.1.46). Catalysed by homoserine O-acetyltransferase/O-succinyltransferase: ETAF_1028; homoserine O-succinyltransferase/O-acetyltransferase: ETAF_2878.
5. O-Succinyl-L-homoserine <=> L-Cystathionine. O-Succinyl-L-homoserine + L-Cysteine <=> L-Cystathionine + Succinate (R03260, EC 2.5.1.48). Catalysed by cystathionine gamma-synthase: ETAF_3092.
6. From the product of step 3: L-Homoserine <=> O-Phospho-L-homoserine. ATP + L-Homoserine <=> ADP + O-Phospho-L-homoserine (R01771, EC 2.7.1.39). Catalysed by homoserine kinase: ETAF_0514.
7. O-Phospho-L-homoserine <=> L-Cystathionine. Reaction R13363. No gene is listed for this step.
8. L-Cystathionine <=> L-Homocysteine. L-Cystathionine + H2O <=> L-Homocysteine + Ammonia + Pyruvate (R01286, EC 4.4.1.13). Catalysed by cysteine-S-conjugate beta-lyase: ETAF_0983; cysteine-S-conjugate beta-lyase: ETAF_0905, ETAF_1323.
9. L-Homocysteine <=> L-Methionine. 5-Methyltetrahydrofolate + L-Homocysteine <=> Tetrahydrofolate + L-Methionine (R00946, EC 2.1.1.13). Catalysed by 5-methyltetrahydrofolate--homocysteine methyltransferase: ETAF_0172. Alternatively: 5-Methyltetrahydropteroyltri-L-glutamate + L-Homocysteine <=> Tetrahydropteroyltri-L-glutamate + L-Methionine (R04405, EC 2.1.1.14). Catalysed by 5-methyltetrahydropteroyltriglutamate--homocysteine methyltransferase: ETAF_0115.

[Cobalamin biosynthesis, cobyrinate a,c-diamide => cobalamin (module M00122, complete in this genome)]
1. Cob(II)yrinate a,c diamide <=> Adenosyl cobyrinate a,c diamide. 2 ATP + 2 Cob(II)yrinate a,c diamide + [Reduced NADPH---hemoprotein reductase] <=> 2 Triphosphate + 2 Adenosyl cobyrinate a,c diamide + [Oxidized NADPH---hemoprotein reductase] (R12184, EC 2.5.1.17). Catalysed by cob(I)alamin adenosyltransferase: ETAF_1437.
2. Adenosyl cobyrinate a,c diamide <=> Adenosyl cobyrinate hexaamide. Adenosyl cobyrinate a,c diamide + 4 L-Glutamine + 4 ATP + 4 H2O <=> Adenosyl cobyrinate hexaamide + 4 L-Glutamate + 4 Orthophosphate + 4 ADP (R05225, EC 6.3.5.10). Catalysed by adenosylcobyric acid synthase: ETAF_1667, cbiO (ETAF_1798).
3. Adenosyl cobyrinate hexaamide <=> Adenosyl cobinamide. ATP + Adenosyl cobyrinate hexaamide + (R)-1-Aminopropan-2-ol <=> ADP + Orthophosphate + Adenosyl cobinamide (R07302, EC 6.3.1.10). Catalysed by adenosylcobinamide-phosphate synthase: ETAF_1812.
4. Adenosyl cobinamide <=> Adenosyl cobinamide phosphate. Adenosyl cobinamide + ATP <=> Adenosyl cobinamide phosphate + ADP (R05221, EC 2.7.1.156). Catalysed by adenosylcobinamide kinase / adenosylcobinamide-phosphate guanylyltransferase: ETAF_1797. Alternatively: Adenosyl cobinamide + GTP <=> Adenosyl cobinamide phosphate + GDP (R06558, EC 2.7.1.156). Catalysed by adenosylcobinamide kinase / adenosylcobinamide-phosphate guanylyltransferase: ETAF_1797.
  Alternative to steps 3-4: Adenosyl cobyrinate hexaamide <=> Adenosyl cobinamide phosphate. Adenosyl cobyrinate hexaamide + D-1-Aminopropan-2-ol O-phosphate + ATP <=> Adenosyl cobinamide phosphate + ADP + Orthophosphate (R06529, EC 6.3.1.10). Catalysed by adenosylcobinamide-phosphate synthase: ETAF_1812.
5. Adenosyl cobinamide phosphate <=> Adenosine-GDP-cobinamide. Adenosyl cobinamide phosphate + GTP <=> Adenosine-GDP-cobinamide + Diphosphate (R05222, EC 2.7.7.62). Catalysed by adenosylcobinamide kinase / adenosylcobinamide-phosphate guanylyltransferase: ETAF_1797.
6. New starting compound: Dimethylbenzimidazole <=> N1-(5-Phospho-alpha-D-ribosyl)-5,6-dimethylbenzimidazole. Nicotinate D-ribonucleotide + Dimethylbenzimidazole <=> Nicotinate + N1-(5-Phospho-alpha-D-ribosyl)-5,6-dimethylbenzimidazole + H+ (R04148, EC 2.4.2.21). Catalysed by nicotinate-nucleotide--dimethylbenzimidazole phosphoribosyltransferase: ETAF_1666.
7. N1-(5-Phospho-alpha-D-ribosyl)-5,6-dimethylbenzimidazole <=> alpha-Ribazole. N1-(5-Phospho-alpha-D-ribosyl)-5,6-dimethylbenzimidazole + H2O <=> alpha-Ribazole + Orthophosphate (R04594, EC 3.1.3.73). Catalysed by alpha-ribazole phosphatase: ETAF_1436.
8. Adenosine-GDP-cobinamide + alpha-Ribazole <=> Cobamide coenzyme. Cobamide coenzyme + GMP <=> Adenosine-GDP-cobinamide + alpha-Ribazole (R05223, EC 2.7.8.26). Catalysed by adenosylcobinamide-GDP ribazoletransferase: ETAF_1435.

[Riboflavin biosynthesis, plants and bacteria, GTP => riboflavin/FMN/FAD (module M00125, complete in this genome)]
1. GTP <=> 2,5-Diamino-6-(5-phospho-D-ribosylamino)pyrimidin-4(3H)-one. GTP + 4 H2O <=> Formate + 2,5-Diamino-6-(5-phospho-D-ribosylamino)pyrimidin-4(3H)-one + 2 Orthophosphate (R00425, EC 3.5.4.25). Catalysed by GTP cyclohydrolase II: ETAF_1885.
2. 2,5-Diamino-6-(5-phospho-D-ribosylamino)pyrimidin-4(3H)-one <=> 5-Amino-6-(5'-phosphoribosylamino)uracil. 2,5-Diamino-6-(5-phospho-D-ribosylamino)pyrimidin-4(3H)-one + H2O <=> 5-Amino-6-(5'-phosphoribosylamino)uracil + Ammonia (R03459, EC 3.5.4.26). Catalysed by diaminohydroxyphosphoribosylaminopyrimidine deaminase / 5-amino-6-(5-phosphoribosylamino)uracil reductase: ETAF_0907.
3. 5-Amino-6-(5'-phosphoribosylamino)uracil <=> 5-Amino-6-(5'-phospho-D-ribitylamino)uracil. 5-Amino-6-(5'-phospho-D-ribitylamino)uracil + NADP+ <=> 5-Amino-6-(5'-phosphoribosylamino)uracil + NADPH + H+ (R03458, EC 1.1.1.193). Catalysed by diaminohydroxyphosphoribosylaminopyrimidine deaminase / 5-amino-6-(5-phosphoribosylamino)uracil reductase: ETAF_0907.
4. 5-Amino-6-(5'-phospho-D-ribitylamino)uracil <=> 5-Amino-6-(1-D-ribitylamino)uracil. 5-Amino-6-(5'-phospho-D-ribitylamino)uracil + H2O <=> 5-Amino-6-(1-D-ribitylamino)uracil + Orthophosphate (R07280, EC 3.1.3.104). Catalysed by FMN hydrolase / 5-amino-6-(5-phospho-D-ribitylamino)uracil phosphatase: ETAF_0097.
5. New starting compound: D-Ribulose 5-phosphate <=> L-3,4-Dihydroxybutan-2-one 4-phosphate. D-Ribulose 5-phosphate <=> L-3,4-Dihydroxybutan-2-one 4-phosphate + Formate (R07281, EC 4.1.99.12). Catalysed by 3,4-dihydroxy 2-butanone 4-phosphate synthase: ETAF_0425.
6. 5-Amino-6-(1-D-ribitylamino)uracil + L-3,4-Dihydroxybutan-2-one 4-phosphate <=> 6,7-Dimethyl-8-(D-ribityl)lumazine. 5-Amino-6-(1-D-ribitylamino)uracil + L-3,4-Dihydroxybutan-2-one 4-phosphate <=> 6,7-Dimethyl-8-(D-ribityl)lumazine + 2 H2O + Orthophosphate (R04457, EC 2.5.1.78). Catalysed by 6,7-dimethyl-8-ribityllumazine synthase: ETAF_0908.
7. 6,7-Dimethyl-8-(D-ribityl)lumazine <=> Riboflavin. 2 6,7-Dimethyl-8-(D-ribityl)lumazine <=> Riboflavin + 5-Amino-6-(1-D-ribitylamino)uracil (R00066, EC 2.5.1.9). Catalysed by riboflavin synthase: ETAF_1455.
8. Riboflavin <=> FMN. ATP + Riboflavin <=> ADP + FMN (R00549, EC 2.7.1.26). Catalysed by riboflavin kinase / FMN adenylyltransferase: ETAF_0529.
9. FMN <=> FAD. ATP + FMN <=> Diphosphate + FAD (R00161, EC 2.7.7.2). Catalysed by riboflavin kinase / FMN adenylyltransferase: ETAF_0529.

[Menaquinone biosynthesis, chorismate (+ polyprenyl-PP) => menaquinol (module M00116, complete in this genome)]
1. Chorismate <=> Isochorismate (R01717, EC 5.4.4.2). Catalysed by menaquinone-specific isochorismate synthase: ETAF_2131.
2. Isochorismate <=> 2-Succinyl-5-enolpyruvyl-6-hydroxy-3-cyclohexene-1-carboxylate. Isochorismate + 2-Oxoglutarate <=> 2-Succinyl-5-enolpyruvyl-6-hydroxy-3-cyclohexene-1-carboxylate + CO2 (R08165, EC 2.2.1.9). Catalysed by 2-succinyl-5-enolpyruvyl-6-hydroxy-3-cyclohexene-1-carboxylate synthase: ETAF_2130.
3. 2-Succinyl-5-enolpyruvyl-6-hydroxy-3-cyclohexene-1-carboxylate <=> (1R,6R)-6-Hydroxy-2-succinylcyclohexa-2,4-diene-1-carboxylate. 2-Succinyl-5-enolpyruvyl-6-hydroxy-3-cyclohexene-1-carboxylate <=> (1R,6R)-6-Hydroxy-2-succinylcyclohexa-2,4-diene-1-carboxylate + Pyruvate (R08166, EC 4.2.99.20). Catalysed by 2-succinyl-6-hydroxy-2,4-cyclohexadiene-1-carboxylate synthase: ETAF_2129.
4. (1R,6R)-6-Hydroxy-2-succinylcyclohexa-2,4-diene-1-carboxylate <=> 2-Succinylbenzoate. 2-Succinylbenzoate + H2O <=> (1R,6R)-6-Hydroxy-2-succinylcyclohexa-2,4-diene-1-carboxylate (R04031, EC 4.2.1.113). Catalysed by o-succinylbenzoate synthase: ETAF_2127.
5. 2-Succinylbenzoate <=> 2-Succinylbenzoyl-CoA. ATP + 2-Succinylbenzoate + CoA <=> AMP + Diphosphate + 2-Succinylbenzoyl-CoA (R04030, EC 6.2.1.26). Catalysed by o-succinylbenzoate---CoA ligase: ETAF_2126.
6. 2-Succinylbenzoyl-CoA <=> 1,4-Dihydroxy-2-naphthoyl-CoA. 2-Succinylbenzoyl-CoA <=> 1,4-Dihydroxy-2-naphthoyl-CoA + H2O (R07263, EC 4.1.3.36). Catalysed by naphthoate synthase: ETAF_2128.
7. 1,4-Dihydroxy-2-naphthoyl-CoA <=> 1,4-Dihydroxy-2-naphthoate. 1,4-Dihydroxy-2-naphthoyl-CoA + H2O <=> 1,4-Dihydroxy-2-naphthoate + CoA (R07262, EC 3.1.2.28). Catalysed by 1,4-dihydroxy-2-naphthoyl-CoA hydrolase: ETAF_1612.
8. 1,4-Dihydroxy-2-naphthoate + all-trans-Polyprenyl diphosphate <=> Demethylmenaquinol. all-trans-Polyprenyl diphosphate + 1,4-Dihydroxy-2-naphthoate <=> Demethylmenaquinol + Diphosphate + CO2 (R10757, EC 2.5.1.74). Catalysed by 1,4-dihydroxy-2-naphthoate polyprenyltransferase: ETAF_3100.
9. Demethylmenaquinol <=> Menaquinol. Demethylmenaquinol + S-Adenosyl-L-methionine <=> Menaquinol + S-Adenosyl-L-homocysteine (R09736, EC 2.1.1.163). Catalysed by demethylmenaquinone methyltransferase / 2-methoxy-6-polyprenyl-1,4-benzoquinol methylase: ubiE (ETAF_0120).

[Ubiquinone biosynthesis, prokaryotes, chorismate (+ polyprenyl-PP) => ubiquinol (module M00117, complete in this genome)]
1. Chorismate <=> 4-Hydroxybenzoate. 4-Hydroxybenzoate + Pyruvate <=> Chorismate (R01302, EC 4.1.3.40). Catalysed by chorismate lyase: ETAF_0186.
2. 4-Hydroxybenzoate + all-trans-Polyprenyl diphosphate <=> 4-Hydroxy-3-polyprenylbenzoate. all-trans-Polyprenyl diphosphate + 4-Hydroxybenzoate <=> 4-Hydroxy-3-polyprenylbenzoate + Diphosphate (R05000, EC 2.5.1.39). Catalysed by 4-hydroxybenzoate polyprenyltransferase: ETAF_0187.
3. 4-Hydroxy-3-polyprenylbenzoate <=> 2-Polyprenylphenol. 2-Polyprenylphenol + CO2 <=> 4-Hydroxy-3-polyprenylbenzoate (R04985, EC 4.1.1.98). Catalysed by 4-hydroxy-3-polyprenylbenzoate decarboxylase: ETAF_0130; flavin prenyltransferase: ubiX (ETAF_2178).
4. 2-Polyprenylphenol <=> 2-Polyprenyl-6-hydroxyphenol. 2-Polyprenylphenol + NADPH + H+ + Oxygen <=> 2-Polyprenyl-6-hydroxyphenol + NADP+ + H2O (R08768, EC 1.14.13.240). Catalysed by 2-polyprenylphenol 6-hydroxylase: ETAF_2673.
5. 2-Polyprenyl-6-hydroxyphenol <=> 2-Polyprenyl-6-methoxyphenol. 2-Polyprenyl-6-hydroxyphenol + S-Adenosyl-L-methionine <=> 2-Polyprenyl-6-methoxyphenol + S-Adenosyl-L-homocysteine (R08769, EC 2.1.1.222). Catalysed by 2-polyprenyl-6-hydroxyphenyl methylase / 3-demethylubiquinone-9 3-methyltransferase: ETAF_2109.
6. 2-Polyprenyl-6-methoxyphenol <=> 2-Methoxy-6-all-trans-polyprenyl-1,4-benzoquinol. 2-Polyprenyl-6-methoxyphenol + Oxygen <=> 2-Methoxy-6-all-trans-polyprenyl-1,4-benzoquinol + H2O (R12658, EC 1.14.13.-). Catalysed by 2-octaprenyl-6-methoxyphenol hydroxylase: ETAF_2674.
7. 2-Methoxy-6-all-trans-polyprenyl-1,4-benzoquinol <=> 5-Methoxy-2-methyl-3-(all-trans-polyprenyl)benzene-1,4-diol. S-Adenosyl-L-methionine + 2-Methoxy-6-all-trans-polyprenyl-1,4-benzoquinol <=> S-Adenosyl-L-homocysteine + 5-Methoxy-2-methyl-3-(all-trans-polyprenyl)benzene-1,4-diol (R09737, EC 2.1.1.201). Catalysed by demethylmenaquinone methyltransferase / 2-methoxy-6-polyprenyl-1,4-benzoquinol methylase: ubiE.
8. 5-Methoxy-2-methyl-3-(all-trans-polyprenyl)benzene-1,4-diol <=> 3-Demethylubiquinol. 5-Methoxy-2-methyl-3-(all-trans-polyprenyl)benzene-1,4-diol + Reduced acceptor + Oxygen <=> 3-Demethylubiquinol + Acceptor + H2O (R12067, EC 1.14.99.60). Catalysed by 3-demethoxyubiquinol 3-hydroxylase: ETAF_2363.
9. 3-Demethylubiquinol <=> Ubiquinol. S-Adenosyl-L-methionine + 3-Demethylubiquinol <=> S-Adenosyl-L-homocysteine + Ubiquinol (R12657, EC 2.1.1.64). Catalysed by 2-polyprenyl-6-hydroxyphenyl methylase / 3-demethylubiquinone-9 3-methyltransferase: ETAF_2109.

[C5 isoprenoid biosynthesis, non-mevalonate pathway (module M00096, complete in this genome)]
1. D-Glyceraldehyde 3-phosphate + Pyruvate <=> 1-Deoxy-D-xylulose 5-phosphate. Pyruvate + D-Glyceraldehyde 3-phosphate <=> 1-Deoxy-D-xylulose 5-phosphate + CO2 (R05636, EC 2.2.1.7). Catalysed by 1-deoxy-D-xylulose-5-phosphate synthase: ETAF_0912.
2. 1-Deoxy-D-xylulose 5-phosphate <=> 2-C-Methyl-D-erythritol 4-phosphate. 2-C-Methyl-D-erythritol 4-phosphate + NADP+ <=> 1-Deoxy-D-xylulose 5-phosphate + NADPH + H+ (R05688, EC 1.1.1.267). Catalysed by 1-deoxy-D-xylulose-5-phosphate reductoisomerase: ETAF_0683.
3. 2-C-Methyl-D-erythritol 4-phosphate <=> 4-(Cytidine 5'-diphospho)-2-C-methyl-D-erythritol. 2-C-Methyl-D-erythritol 4-phosphate + CTP <=> 4-(Cytidine 5'-diphospho)-2-C-methyl-D-erythritol + Diphosphate (R05633, EC 2.7.7.60). Catalysed by 2-C-methyl-D-erythritol 4-phosphate cytidylyltransferase: ETAF_2615.
4. 4-(Cytidine 5'-diphospho)-2-C-methyl-D-erythritol <=> 2-Phospho-4-(cytidine 5'-diphospho)-2-C-methyl-D-erythritol. 4-(Cytidine 5'-diphospho)-2-C-methyl-D-erythritol + ATP <=> 2-Phospho-4-(cytidine 5'-diphospho)-2-C-methyl-D-erythritol + ADP (R05634, EC 2.7.1.148). Catalysed by 4-diphosphocytidyl-2-C-methyl-D-erythritol kinase: ETAF_1299.
5. 2-Phospho-4-(cytidine 5'-diphospho)-2-C-methyl-D-erythritol <=> 2-C-Methyl-D-erythritol 2,4-cyclodiphosphate. 2-Phospho-4-(cytidine 5'-diphospho)-2-C-methyl-D-erythritol <=> 2-C-Methyl-D-erythritol 2,4-cyclodiphosphate + CMP (R05637, EC 4.6.1.12). Catalysed by 2-C-methyl-D-erythritol 2,4-cyclodiphosphate synthase: ETAF_2614.
6. 2-C-Methyl-D-erythritol 2,4-cyclodiphosphate <=> 1-Hydroxy-2-methyl-2-butenyl 4-diphosphate. 2-C-Methyl-D-erythritol 2,4-cyclodiphosphate + 2 Reduced ferredoxin <=> 1-Hydroxy-2-methyl-2-butenyl 4-diphosphate + H2O + 2 Oxidized ferredoxin (R08689, EC 1.17.7.1). Catalysed by (E)-4-hydroxy-3-methylbut-2-enyl-diphosphate synthase: ETAF_2541. Alternatively: 1-Hydroxy-2-methyl-2-butenyl 4-diphosphate + H2O + Oxidized flavodoxin <=> 2-C-Methyl-D-erythritol 2,4-cyclodiphosphate + Reduced flavodoxin (R10859, EC 1.17.7.3). Catalysed by (E)-4-hydroxy-3-methylbut-2-enyl-diphosphate synthase: ETAF_2541.
7. 1-Hydroxy-2-methyl-2-butenyl 4-diphosphate <=> Isopentenyl diphosphate. 1-Hydroxy-2-methyl-2-butenyl 4-diphosphate + 2 Reduced ferredoxin + 2 H+ <=> Isopentenyl diphosphate + 2 Oxidized ferredoxin + H2O (R05884, EC 1.17.7.4). Catalysed by 4-hydroxy-3-methylbut-2-en-1-yl diphosphate reductase: ETAF_0533.
8. Isopentenyl diphosphate <=> Dimethylallyl diphosphate (R01123, EC 5.3.3.2). Catalysed by isopentenyl-diphosphate Delta-isomerase: ETAF_3083.

[Deoxyribonucleotide biosynthesis, ADP/GDP/CDP/UDP => dATP/dGTP/dCTP/dUTP (module M00053, complete in this genome)]
1. ADP <=> dADP. dADP + Thioredoxin disulfide + H2O <=> Thioredoxin + ADP (R02017, EC 1.17.4.1). Catalysed by ribonucleoside-diphosphate reductase alpha chain: ETAF_2110; ribonucleoside-diphosphate reductase beta chain: ETAF_2111.
2. dADP <=> dATP. ATP + dADP <=> ADP + dATP (R01137, EC 2.7.4.6). Catalysed by nucleoside-diphosphate kinase: ETAF_2545.
3. New starting compound: GDP <=> dGDP. dGDP + Thioredoxin disulfide + H2O <=> GDP + Thioredoxin (R02019, EC 1.17.4.1). Catalysed by ribonucleoside-diphosphate reductase alpha chain: ETAF_2110; ribonucleoside-diphosphate reductase beta chain: ETAF_2111.
4. dGDP <=> dGTP. ATP + dGDP <=> ADP + dGTP (R01857, EC 2.7.4.6). Catalysed by nucleoside-diphosphate kinase: ETAF_2545.
5. New starting compound: CDP <=> dCDP. dCDP + Thioredoxin disulfide + H2O <=> Thioredoxin + CDP (R02024, EC 1.17.4.1). Catalysed by ribonucleoside-diphosphate reductase alpha chain: ETAF_2110; ribonucleoside-diphosphate reductase beta chain: ETAF_2111.
6. dCDP <=> dCTP. ATP + dCDP <=> ADP + dCTP (R02326, EC 2.7.4.6). Catalysed by nucleoside-diphosphate kinase: ETAF_2545.
7. New starting compound: UDP <=> dUDP. dUDP + Thioredoxin disulfide + H2O <=> Thioredoxin + UDP (R02018, EC 1.17.4.1). Catalysed by ribonucleoside-diphosphate reductase alpha chain: ETAF_2110; ribonucleoside-diphosphate reductase beta chain: ETAF_2111.
8. dUDP <=> dUTP. ATP + dUDP <=> ADP + dUTP (R02331, EC 2.7.4.6). Catalysed by nucleoside-diphosphate kinase: ETAF_2545.

[Gluconeogenesis, oxaloacetate => fructose-6P (module M00003, complete in this genome)]
1. Oxaloacetate <=> Phosphoenolpyruvate. ATP + Oxaloacetate <=> ADP + Phosphoenolpyruvate + CO2 (R00341, EC 4.1.1.49). Catalysed by phosphoenolpyruvate carboxykinase (ATP): ETAF_2967.
2. Phosphoenolpyruvate <=> 2-Phospho-D-glycerate. Reaction R00658 (ETAF_2094, ETAF_2445), as in step 9 of module M00001.
3. 2-Phospho-D-glycerate <=> 3-Phospho-D-glycerate. Reaction R01518 (ETAF_2310, ETAF_3123, ETAF_0495), as in step 8 of module M00001.
4. 3-Phospho-D-glycerate <=> 3-Phospho-D-glyceroyl phosphate. Reaction R01512 (ETAF_2686), as in step 7 of module M00001.
5. 3-Phospho-D-glyceroyl phosphate <=> D-Glyceraldehyde 3-phosphate. Reaction R01061 (gapA), as in step 6 of module M00001.
6. D-Glyceraldehyde 3-phosphate <=> Glycerone phosphate. Reaction R01015 (ETAF_3111), as in step 5 of module M00001.
7. Glycerone phosphate + D-Glyceraldehyde 3-phosphate <=> D-Fructose 1,6-bisphosphate. Reaction R01068 (ETAF_2685), as in step 4 of module M00001.
8. D-Fructose 1,6-bisphosphate <=> D-Fructose 6-phosphate. D-Fructose 1,6-bisphosphate + H2O <=> D-Fructose 6-phosphate + Orthophosphate (R00762, EC 3.1.3.11). Catalysed by fructose-1,6-bisphosphatase II: ETAF_3105; fructose-1,6-bisphosphatase I: ETAF_0337.

[Siroheme biosynthesis, glutamyl-tRNA => siroheme (module M00846, complete in this genome)]
1. L-Glutamyl-tRNA(Glu) <=> (S)-4-Amino-5-oxopentanoate. Reaction R04109 (ETAF_1301), as in step 2 of module M00121.
2. (S)-4-Amino-5-oxopentanoate <=> 5-Aminolevulinate. Reaction R02272 (ETAF_2518), as in step 3 of module M00121.
3. 5-Aminolevulinate <=> Porphobilinogen. Reaction R00036 (ETAF_0127), as in step 4 of module M00121.
4. Porphobilinogen <=> Hydroxymethylbilane. Reaction R00084 (ETAF_0090), as in step 5 of module M00121.
5. Hydroxymethylbilane <=> Uroporphyrinogen III. Reaction R03165 (ETAF_0089), as in step 6 of module M00121.
6. Uroporphyrinogen III <=> Precorrin 2. 2 S-Adenosyl-L-methionine + Uroporphyrinogen III <=> 2 S-Adenosyl-L-homocysteine + Precorrin 2 (R03194, EC 2.1.1.107). Catalysed by uroporphyrin-III C-methyltransferase / precorrin-2 dehydrogenase / sirohydrochlorin ferrochelatase: ETAF_2944; uroporphyrin-III C-methyltransferase: ETAF_0088.
7. Precorrin 2 <=> Sirohydrochlorin. Precorrin 2 + NAD+ <=> Sirohydrochlorin + NADH + H+ (R03947, EC 1.3.1.76). Catalysed by uroporphyrin-III C-methyltransferase / precorrin-2 dehydrogenase / sirohydrochlorin ferrochelatase: ETAF_2944.
8. Sirohydrochlorin <=> Siroheme. Siroheme + 2 H+ <=> Fe2+ + Sirohydrochlorin (R02864, EC 4.99.1.4). Catalysed by uroporphyrin-III C-methyltransferase / precorrin-2 dehydrogenase / sirohydrochlorin ferrochelatase: ETAF_2944.

[Ubiquinone biosynthesis, O2-independent, prokaryotes, chorismate (+ polyprenyl-PP) => ubiquinol (module M00989, complete in this genome)]
1. Chorismate <=> 4-Hydroxybenzoate. Reaction R01302 (ETAF_0186), as in step 1 of module M00117.
2. 4-Hydroxybenzoate + all-trans-Polyprenyl diphosphate <=> 4-Hydroxy-3-polyprenylbenzoate. Reaction R05000 (ETAF_0187), as in step 2 of module M00117.
3. 4-Hydroxy-3-polyprenylbenzoate <=> 2-Polyprenylphenol. Reaction R04985 (ETAF_0130, ubiX), as in step 3 of module M00117.
4. 2-Polyprenylphenol <=> 2-Polyprenyl-6-hydroxyphenol. 2-Polyprenylphenol + Prephenate + Acceptor <=> 2-Polyprenyl-6-hydroxyphenol + Phenylpyruvate + CO2 + Reduced acceptor (R13439, EC 1.97.1.15). Catalysed by 2-(all-trans-polyprenyl)phenol 6-hydroxylase (prephenate) UbiU: ETAF_0371; 2-(all-trans-polyprenyl)phenol 6-hydroxylase (prephenate) UbiV: ETAF_0370.
5. 2-Polyprenyl-6-hydroxyphenol <=> 2-Polyprenyl-6-methoxyphenol. Reaction R08769 (ETAF_2109), as in step 5 of module M00117.
6. 2-Polyprenyl-6-methoxyphenol <=> 2-Methoxy-6-all-trans-polyprenyl-1,4-benzoquinol. 2-Polyprenyl-6-methoxyphenol + Prephenate + Acceptor <=> 2-Methoxy-6-all-trans-polyprenyl-1,4-benzoquinol + Phenylpyruvate + CO2 + Reduced acceptor (R13440, EC 1.97.1.15). Catalysed by 2-(all-trans-polyprenyl)phenol 6-hydroxylase (prephenate) UbiU: ETAF_0371; 2-(all-trans-polyprenyl)phenol 6-hydroxylase (prephenate) UbiV: ETAF_0370.
7. 2-Methoxy-6-all-trans-polyprenyl-1,4-benzoquinol <=> 5-Methoxy-2-methyl-3-(all-trans-polyprenyl)benzene-1,4-diol. Reaction R09737 (ubiE), as in step 7 of module M00117.
8. 5-Methoxy-2-methyl-3-(all-trans-polyprenyl)benzene-1,4-diol <=> 3-Demethylubiquinol. 5-Methoxy-2-methyl-3-(all-trans-polyprenyl)benzene-1,4-diol + Prephenate + Acceptor <=> 3-Demethylubiquinol + Phenylpyruvate + CO2 + Reduced acceptor (R13441, EC 1.97.1.15). Catalysed by 2-(all-trans-polyprenyl)phenol 6-hydroxylase (prephenate) UbiU: ETAF_0371; 2-(all-trans-polyprenyl)phenol 6-hydroxylase (prephenate) UbiV: ETAF_0370.
9. 3-Demethylubiquinol <=> Ubiquinol. Reaction R12657 (ETAF_2109), as in step 9 of module M00117.

[PreQ1 biosynthesis, GTP => 7-Aminomethyl-7-deazaguanine (module M00988, complete in this genome)]
1. GTP <=> Formamidopyrimidine nucleoside triphosphate. Reaction R00428 (ETAF_1078), as in step 1 of module M00126.
2. Formamidopyrimidine nucleoside triphosphate <=> 2,5-Diaminopyrimidine nucleoside triphosphate. Reaction R05046 (ETAF_1078), as in step 2 of module M00126.
3. 2,5-Diaminopyrimidine nucleoside triphosphate <=> 2,5-Diamino-6-(5'-triphosphoryl-3',4'-trihydroxy-2'-oxopentyl)-amino-4-oxopyrimidine. Reaction R05048 (ETAF_1078), as in step 3 of module M00126.
4. 2,5-Diamino-6-(5'-triphosphoryl-3',4'-trihydroxy-2'-oxopentyl)-amino-4-oxopyrimidine <=> 7,8-Dihydroneopterin 3'-triphosphate. Reaction R04639 (ETAF_1078), as in step 4 of module M00126.
5. 7,8-Dihydroneopterin 3'-triphosphate <=> 6-Carboxy-5,6,7,8-tetrahydropterin. 7,8-Dihydroneopterin 3'-triphosphate + H2O <=> 6-Carboxy-5,6,7,8-tetrahydropterin + Acetaldehyde + Triphosphate (R09959, EC 4.1.2.50). Catalysed by 6-pyruvoyltetrahydropterin/6-carboxytetrahydropterin synthase: queD (ETAF_0975).
6. 6-Carboxy-5,6,7,8-tetrahydropterin <=> 7-Carboxy-7-carbaguanine. 6-Carboxy-5,6,7,8-tetrahydropterin <=> 7-Carboxy-7-carbaguanine + Ammonia (R10002, EC 4.3.99.3). Catalysed by 7-carboxy-7-deazaguanine synthase: ETAF_0972.
7. 7-Carboxy-7-carbaguanine <=> 7-Cyano-7-carbaguanine. 2 ATP + Ammonia + 7-Carboxy-7-carbaguanine <=> 2 AMP + 2 Diphosphate + 7-Cyano-7-carbaguanine (R09978, EC 6.3.4.20). Catalysed by 7-cyano-7-deazaguanine synthase: ETAF_0931.
8. 7-Cyano-7-carbaguanine <=> 7-Aminomethyl-7-carbaguanine. 7-Aminomethyl-7-carbaguanine + 2 NADP+ <=> 7-Cyano-7-carbaguanine + 2 NADPH + 2 H+ (R07605, EC 1.7.1.13). Catalysed by 7-cyano-7-deazaguanine reductase: ETAF_0666.

[Shikimate pathway, phosphoenolpyruvate + erythrose-4P => chorismate (module M00022, complete in this genome)]
1. Phosphoenolpyruvate + D-Erythrose 4-phosphate <=> 2-Dehydro-3-deoxy-D-arabino-heptonate 7-phosphate. Phosphoenolpyruvate + D-Erythrose 4-phosphate + H2O <=> 2-Dehydro-3-deoxy-D-arabino-heptonate 7-phosphate + Orthophosphate (R01826, EC 2.5.1.54). Catalysed by 3-deoxy-7-phosphoheptulonate synthase: ETAF_1619, ETAF_2311, ETAF_2575.
2. 2-Dehydro-3-deoxy-D-arabino-heptonate 7-phosphate <=> 3-Dehydroquinate. 2-Dehydro-3-deoxy-D-arabino-heptonate 7-phosphate <=> 3-Dehydroquinate + Orthophosphate (R03083, EC 4.2.3.4). Catalysed by 3-dehydroquinate synthase: aroB (ETAF_2950).
3. 3-Dehydroquinate <=> 3-Dehydroshikimate. 3-Dehydroquinate <=> 3-Dehydroshikimate + H2O (R03084, EC 4.2.1.10). Catalysed by 3-dehydroquinate dehydratase II: ETAF_2838.
4. 3-Dehydroshikimate <=> Shikimate. Shikimate + NADP+ <=> 3-Dehydroshikimate + NADPH + H+ (R02413, EC 1.1.1.25). Catalysed by shikimate dehydrogenase: ETAF_2882.
5. Shikimate <=> Shikimate 3-phosphate. ATP + Shikimate <=> ADP + Shikimate 3-phosphate (R02412, EC 2.7.1.71). Catalysed by shikimate kinase: ETAF_2951.
6. Shikimate 3-phosphate <=> 5-O-(1-Carboxyvinyl)-3-phosphoshikimate. Phosphoenolpyruvate + Shikimate 3-phosphate <=> Orthophosphate + 5-O-(1-Carboxyvinyl)-3-phosphoshikimate (R03460, EC 2.5.1.19). Catalysed by 3-phosphoshikimate 1-carboxyvinyltransferase: aroF (ETAF_1969).
7. 5-O-(1-Carboxyvinyl)-3-phosphoshikimate <=> Chorismate. 5-O-(1-Carboxyvinyl)-3-phosphoshikimate <=> Chorismate + Orthophosphate (R01714, EC 4.2.3.5). Catalysed by chorismate synthase: aroG (ETAF_2215).

[Pyridoxal phosphate biosynthesis, erythrose-4P => pyridoxal-P (module M00124, complete in this genome)]
1. D-Erythrose 4-phosphate <=> 4-Phospho-D-erythronate. D-Erythrose 4-phosphate + NAD+ + H2O <=> 4-Phospho-D-erythronate + NADH + H+ (R01825, EC 1.2.1.72). Catalysed by D-erythrose 4-phosphate dehydrogenase: ETAF_2687.
2. 4-Phospho-D-erythronate <=> 2-Oxo-3-hydroxy-4-phosphobutanoate. 4-Phospho-D-erythronate + NAD+ <=> 2-Oxo-3-hydroxy-4-phosphobutanoate + NADH + H+ (R04210, EC 1.1.1.290). Catalysed by erythronate-4-phosphate dehydrogenase: ETAF_2187.
3. 2-Oxo-3-hydroxy-4-phosphobutanoate <=> O-Phospho-4-hydroxy-L-threonine. O-Phospho-4-hydroxy-L-threonine + 2-Oxoglutarate <=> 2-Oxo-3-hydroxy-4-phosphobutanoate + L-Glutamate (R05085, EC 2.6.1.52). Catalysed by phosphoserine aminotransferase: ETAF_1970.
4. O-Phospho-4-hydroxy-L-threonine <=> 2-Amino-3-oxo-4-phosphonooxybutyrate. O-Phospho-4-hydroxy-L-threonine + NAD+ <=> 2-Amino-3-oxo-4-phosphonooxybutyrate + NADH + H+ (R05681, EC 1.1.1.262). Catalysed by 4-hydroxythreonine-4-phosphate dehydrogenase: ETAF_0547.
5. 2-Amino-3-oxo-4-phosphonooxybutyrate <=> 3-Amino-2-oxopropyl phosphate. 2-Amino-3-oxo-4-phosphonooxybutyrate <=> 3-Amino-2-oxopropyl phosphate + CO2 (R07406, EC 1.1.1.262). Catalysed by 4-hydroxythreonine-4-phosphate dehydrogenase: ETAF_0547.
